One subsystem of 35790.36 (emmamglass/Bacterial_Pathogens_GENRE_Database), a genome-scale metabolic model of Rickettsia japonica: 11 reactions and 12 genes.
The model file names no subsystems; reactions are grouped by the subsystem or pathway that their identifiers have in BiGG, VMH, KEGG or MetaCyc, so a group may be only a fragment of its pathway.
The model names genes by KEGG entries, such as rja:RJP_0858. These are probably homologs, not this organism's own genes.

- ATP + L-Aspartate <-> 4-Phospho-L-aspartate + ADP in the cytosol. Aspartate Kinase (EC 2.7.2.4), encoded by rja:RJP_0858.
- NADPH + H+ + 4-Phospho-L-aspartate <-> L-Aspartate4-semialdehyde + NADP + Phosphate in the cytosol. Aspartate-Semialdehyde Dehydrogenase (EC 1.2.1.11), encoded by kci:CKCE_0405 or rja:RJP_0339.
- O-Phospho-L-homoserine + H2O -> Phosphate + L-Threonine in the cytosol. O-Phospho-L-homoserine phospho-lyase (adding water) (EC 4.2.3.1, 4.2.99.2), encoded by cft:CFF04554_1068.
- L-Threonine -> 2-Oxobutyrate + NH3 in the cytosol. L-serine dehydratase (EC 4.3.1.19), encoded by rco:RC0628.
- L-Serine + Tetrahydrofolate <-> H2O + Glycine + 5-10-Methylenetetrahydrofolate in the cytosol. 5,10-Methylenetetrahydrofolate:glycine hydroxymethyltransferase (EC 2.1.2.1), encoded by rja:RJP_0845.
- Glycine + H+ + Succinyl-CoA <-> CoA + CO2 + 5-Aminolevulinate in the cytosol. 5-aminolevulinate synthase (EC 2.3.1.37), encoded by rja:RJP_0957.
- S-Aminomethyldihydrolipoylprotein + Tetrahydrofolate <-> NH3 + 5-10-Methylenetetrahydrofolate + Dihydrolipolprotein in the cytosol. S-Aminomethyldihydrolipoylprotein:(6S)-Tetrahydrofolate Aminomethyltransferase (Ammonia-Forming) (EC 2.1.2.10), encoded by mym:A176_000558.
- Dihydrolipolprotein + NAD <-> Lipoylprotein + NADH + H+ in the cytosol. dihydrolipoylprotein:NAD+ oxidoreductase (EC 1.8.1.4), encoded by rja:RJP_0556 or rja:RJP_0916.
- L-Serine + CDP-diacylglycerol <-> ps_BS + CMP + H+ in the cytosol. Cdp-Diacylglycerol:L-Serine 3-Phosphatidyltransferase (EC 2.7.8.8), encoded by rja:RJP_0256.
- Creatine + H2O -> Urea + Sarcosine in the cytosol. Creatine amidinohydrolase (EC 3.5.3.3), encoded by cfn:CFAL_02435.
- L-Serine -> NH3 + Pyruvate in the cytosol. L-Serine Ammonia-Lyase (EC 4.2.1.13, 4.3.1.17, 4.3.1.19), encoded by rco:RC0628.

Subsystem: Glycine, serine and threonine metabolism